polyphosphate metabolism in an organism or community that the file does not name
Subsystem of AOryzifermentans (Anna-cell/mimeco), a genome-scale metabolic model of an organism or community that the file does not name. It holds 3 reactions and 1 gene.

- PPi + ATP ⇌ ADP + Triphosphate in the cytosol. polyphosphate kinase (EC 2.7.4.1), encoded by WP_089178810.1.
- H2O + Guanosine 5'-triphosphate,3'-diphosphate → Phosphate + H+ + Guanosine 3',5'-bis(diphosphate) in the cytosol. Guanosine 3'-diphosphate 5'-triphosphate 5'-phosphohydrolase (EC 3.6.1.40), no gene assigned.
- Phosphate + ATP → PPi + ADP in the cytosol. polyphosphate kinase (EC 2.7.4.1), encoded by WP_089178810.1.